KBase model GCF_000184435.1: Taurine and hypotaurine metabolism
Organism: Mycolicibacterium gilvum Spyr1
3 reactions and 3 genes.
The model file names no subsystems; reactions are grouped by the subsystem or pathway that their identifiers have in BiGG, VMH, KEGG or MetaCyc, so a group may be only a fragment of its pathway.

1. ATP:acetate phosphotransferase (rxn00225_c0), EC 2.7.2.1, 2.7.2.15
   ATP + Acetate <=> ADP + Acetylphosphate  (cytosol)
   Genes: MSPYR1_RS02795

2. acetyl-CoA:phosphate acetyltransferase (rxn00173_c0), EC 2.3.1.8
   Phosphate + Acetyl-CoA <=> CoA + Acetylphosphate  (cytosol)
   Genes: MSPYR1_RS02790

3. Taurine, 2-oxoglutarate:O2 oxidoreductase (sulfite-forming) (rxn03630_c0), EC 1.14.11.17
   O2 + 2-Oxoglutarate + Taurine => CO2 + Succinate + Sulfite + Aminoacetaldehyde  (cytosol)
   Genes: MSPYR1_RS11945

Genes: MSPYR1_RS02795, MSPYR1_RS02790, MSPYR1_RS11945